# Two-component system - Alteromonas mediterranea U4
KEGG pathway amal02020
Organism: Alteromonas mediterranea U4 (Prokaryotes > Bacteria > other Gammaproteobacteria > Alteromonas)
Derived from the reference map by orthology, which does not show that the pathway is active here.
Class: Environmental Information Processing > Signal transduction

Two-component signal transduction systems enable bacteria to sense, respond, and adapt to changes in their environment or in their intracellular state. Each two-component system consists of a sensor protein-histidine kinase (HK) and a response regulator (RR). In the prototypical two-component pathway, the sensor HK phosphorylates its own conserved His residue in response to a signal(s) in the environment. Subsequently, the phosphoryl group of HK is transferred onto a specific Asp residue on the RR. The activated RR can then effect changes in cellular physiology, often by regulating gene expression. Two-component pathways thus often enable cells to sense and respond to stimuli by inducing changes in transcription.

[Interactions and regulation (reference wiring, genes placed by orthology)]
* Orthophosphate is linked to I607_03445 [phoR] (relation type not given).
* I607_03445 [phoR] activates I607_03440 [phoB] by phosphorylation.
* I607_03440 [phoB] induces expression of I607_11810 [ALP]/I607_11815 [ALP]/I607_13175 [ALP].
* Magnesium cation is linked to I607_06555 [phoQ] (relation type not given).
* I607_06555 [phoQ] activates I607_06560 [phoP] by phosphorylation.
* Polymyxin B is linked to I607_06555 [phoQ] (relation type not given).
* Potassium cation is linked to envZ (relation type not given).
* envZ activates ompR by phosphorylation.
* I607_02395 [cpxA] activates I607_02390 [cpxR] by phosphorylation.
* I607_05260 [csrA]/I607_13845 [csrA] induces expression of I607_02180 [barA].
* I607_02180 [barA] activates I607_10300 [uvrY] by phosphorylation.
* Copper is linked to I607_01375 [cusS] (relation type not given).
* I607_01375 [cusS] activates I607_01380 [cusR] by phosphorylation.
* I607_01380 [cusR] induces expression of I607_01390 [cusC], I607_01395 [cusB] and I607_01400 [cusA]/I607_14465 [cusA].
* Ubiquinone/Menaquinone/2-Demethylmenaquinone inhibits I607_14985 [arcB].
* I607_14985 [arcB] activates I607_01310 [arcA] by phosphorylation.

[Genes]
* I607_03445: phosphate regulon sensor protein PhoR [K07636; EC 2.7.13.3]
* I607_03440: DNA-binding response regulator PhoB [K07657]
* I607_11810: alkaline phosphatase [K01077; EC 3.1.3.1]
* I607_11815: alkaline phosphatase [K01077; EC 3.1.3.1]
* I607_13175: alkaline phosphatase [K01077; EC 3.1.3.1]
* I607_09420: alkaline phosphatase [K01113; EC 3.1.3.1]
* [EC:3.1.3.1]
* I607_16940: phosphodiesterase/alkaline phosphatase [K01113; EC 3.1.3.1]
* I607_03450: phosphate ABC transporter [K02040]
* I607_06555: sensor histidine kinase [K07637; EC 2.7.13.3]
* I607_06560: response regulator in two-component regulatory system with PhoQ [K07660]
* envZ (I607_18460): osmolarity sensor protein [K07638; EC 2.7.13.3]
* ompR (I607_18450): osmolarity response regulator [K07659]
* I607_02395: sensor histidine kinase protein [K07640; EC 2.7.13.3]
* I607_02390: transcriptional regulatory protein CpxR [K07662]
* I607_01375: sensory histidine kinase in two-component region [K07644; EC 2.7.13.3]
* I607_01380: two component response regulator transcriptional regulator [K07665]
* I607_01390: putative cation efflux protein [K07796]
* I607_01395: cation efflux system protein [K07798]
* I607_01400: cation efflux system protein CusA [K07787]
* I607_14465: cation efflux system protein CusA [K07787]
* I607_04955: flagellin-like protein [K02406]
* I607_04960: flagellin-like protein [K02406]
* I607_04965: flagellin-like protein [K02406]
* I607_05030: flagellin-like protein [K02406]
* I607_16790: flagellin [K02406]
* fliA (I607_05140): flagellar biosynthesis sigma factor [K02405]
* I607_12530: flagellar motor protein PomA [K02556]
* I607_14985: aerobic respiration control sensor protein ArcB [K07648; EC 2.7.13.3]
* I607_01310: two-component response regulator [K07773]
* I607_18740: cytochrome oxidase assembly [K02259; EC 1.17.99.9]
* I607_00005: chromosomal replication initiator protein dnaA [K02313]
* I607_17390: sensor histidine kinase [K14980; EC 2.7.13.3]
* I607_02310: malate dehydrogenase [K00027; EC 1.1.1.38]
* I607_04370: sodium ABC exporter ATP-binding protein [K09697; EC 7.2.2.4]
* I607_04375: Na+ efflux pump ABC transporter permease [K09696]
* I607_15775: response regulator (activator) in two-component regulatory system wtih UhpB [K07686]
* I607_02180: sensor protein BarA [K07678; EC 2.7.13.3]
* I607_10300: two component LuxR family transcriptional regulator [K07689]
* I607_05260: carbon storage regulator [K03563]
* I607_13845: carbon storage regulator CsrA [K03563]
* I607_18170: beta-lactamase [K01467; EC 3.5.2.6]
